Bacteroides ovatus SD CC 2a (cgj-tang/MAMBO_MCMC_run): Nucleotide Metabolism
Organism: Bacteroides xylanisolvens SD CC 2a
3 reactions and 3 genes.
The model file names no subsystems; reactions are grouped by the subsystem or pathway that their identifiers have in BiGG, VMH, KEGG or MetaCyc, so a group may be only a fragment of its pathway.

1. adenylate kinase (Inorganic triphosphate) (ADK2), EC 2.7.4.3
   AMP + triphosphate(5-) <=> ADP + Diphosphate  (cytosol)
   Genes: 0000000.0.peg.2906 [g59]

2. Phosphoribosylaminoimidazole carboxylase (AIRC4), EC 4.1.1.21
   5-amino-1-(5-phospho-D-ribosyl)imidazole + ATP + Bicarbonate => 5-amino-1-(5-phospho-D-ribosyl)imidazole-4-carboxylate + ADP + H+ + phosphate  (cytosol)
   Genes: 702444.3.peg.4169 [g92]

3. CTP synthase (NH3) (CTPS1), EC 6.3.4.2
   ATP + Ammonium + UTP => ADP + CTP + 2 H+ + phosphate  (cytosol)
   Genes: 0000000.0.peg.212 [g210]

Genes: 0000000.0.peg.2906, 702444.3.peg.4169, 0000000.0.peg.212